Glycerophospholipid metabolism in Streptococcus uberis (strain ATCC BAA-854 / 0140J)
Subsystem of Path2Models BMID000000141797, a genome-scale metabolic model of Streptococcus uberis (strain ATCC BAA-854 / 0140J). It holds 15 reactions and 18 genes.
The model assigns no subsystems; reactions are grouped by the KEGG pathway of their KEGG reaction, so a group may be only a fragment of its pathway. Arrows are two-way because the pipeline did not curate directions.

1. sn-Glycero-3-phosphoethanolamine glycerophosphohydrolase (MNXR2803_i), EC 3.1.4.2, 3.1.4.46
   H2O + sn-glycero-3-phosphoethanolamine zwitterion <=> H(+) + ethanolamine + sn-glycerol 3-phosphate(2-)  (intracellular)
   Genes: SUB0616 or SUB0740

2. acyl-CoA:sn-glycerol-3-phosphate 1-O-acyltransferase (MNXR6027_i), EC 2.3.1.15
   CoA + 1-acyl-sn-glycerol 3-phosphate <=> acyl-CoA + sn-glycerol 3-phosphate(2-)  (intracellular)
   Genes: SUB0023 or SUB1015 or MetaCyc_GJ7D_44_MONOMER

3. acyl-CoA:1-acyl-sn-glycerol-3-phosphate 2-O-acyltransferase (MNXR7806_i), EC 2.3.1.51
   a 1,2-diacylglycerol-3-phosphate + CoA <=> 1-acyl-sn-glycerol 3-phosphate + acyl-CoA  (intracellular)
   Genes: SUB1246

4. sn-Glycerol-3-phosphate:oxygen 2-oxidoreductase (MNXR14674_i), EC 1.1.3.21
   dioxygen + sn-glycerol 3-phosphate(2-) <=> hydrogen peroxide + glycerone phosphate  (intracellular)
   Genes: SUB1432 or MetaCyc_GJ7D_1477_MONOMER

5. sn-Glycerol-3-phosphate:NAD+ 2-oxidoreductase (MNXR2438_i), EC 1.1.1.261, 1.1.1.8, 1.1.1.94
   H(+) + NADH(2-) + glycerone phosphate <=> sn-glycerol 3-phosphate(2-) + NAD(+)  (intracellular)
   Genes: SUB1691

6. sn-Glycerol-3-phosphate:NADP+ 2-oxidoreductase (MNXR2439_i), EC 1.1.1.261, 1.1.1.94
   H(+) + NADPH + glycerone phosphate <=> NADP(+) + sn-glycerol 3-phosphate(2-)  (intracellular)
   Genes: SUB1691 or MetaCyc_GJ7D_1727_MONOMER

7. sn-Glycero-3-phosphocholine glycerophosphohydrolase (MNXR2802_i), EC 3.1.4.2, 3.1.4.46
   H2O + L-alpha-glycerophosphocholine <=> H(+) + sn-glycerol 3-phosphate(2-) + choline  (intracellular)
   Genes: SUB0616 or SUB0740

8. CDP-diacylglycerol:sn-glycerol-3-phosphate 3-phosphatidyltransferase (MNXR1099_i), EC 2.7.8.5
   H(+) + CMP + 3-(3-sn-phosphatidyl)-sn-glycerol 1-phosphate <=> a CDP-diacylglycerol + sn-glycerol 3-phosphate(2-)  (intracellular)
   Genes: SUB1855 or MetaCyc_GJ7D_1892_MONOMER

9. CTP:phosphatidate cytidyltransferase (MNXR5890_i), EC 2.7.7.41
   H(+) + diphosphate(3-) + a CDP-diacylglycerol <=> H(+) + a 1,2-diacylglycerol-3-phosphate + CTP(3-)  (intracellular)
   Genes: SUB0253 or MetaCyc_GJ7D_285_MONOMER

10. ATP:1,2-diacylglycerol 3-phosphotransferase (MNXR1417_i), EC 2.7.1.107
   H(+) + a 1,2-diacylglycerol-3-phosphate + ADP <=> ATP + 1,2-diacyl-sn-glycerol  (intracellular)
   Genes: SUB0491 or MetaCyc_GJ7D_534_MONOMER

11. 1,2-diacyl-sn-glycerol 3-phosphate phosphohydrolase (MNXR4097_i), EC 3.1.3.4, 3.1.3.81
   1,2-diacyl-sn-glycerol + phosphate <=> a 1,2-diacylglycerol-3-phosphate + H2O  (intracellular)
   Genes: SUB0491

12. CTP:1,2-diacyl-sn-glycerol 3-phosphotransferase (MNXR61271_i), EC 2.7.1.174
   H(+) + a 1,2-diacylglycerol-3-phosphate + CDP <=> 1,2-diacyl-sn-glycerol + CTP(3-)  (intracellular)
   Genes: SUB0491

13. CDP-diacylglycerol:phosphatidylglycerol 3-phosphatidyltransferase (MNXR59314_i), EC 2.7.8.-, 2.7.8.5
   H(+) + CMP + a cardiolipin <=> a CDP-diacylglycerol + sn-glycerol 3-phosphate(2-)  (intracellular)
   Genes: SUB0940 or MetaCyc_GJ7D_978_MONOMER

14. R07390 (MNXR56282_i), EC 2.7.8.-
   alditol + a cardiolipin <=> 2 sn-glycerol 3-phosphate(2-)  (intracellular)
   Genes: SUB0940 or MetaCyc_GJ7D_978_MONOMER

15. Phosphatidylglycerophosphate phosphohydrolase (MNXR56093_i), EC 3.1.3.27
   H2O + 3-(3-sn-phosphatidyl)-sn-glycerol 1-phosphate <=> sn-glycerol 3-phosphate(2-) + phosphate  (intracellular)